One subsystem of Path2Models BMID000000142289, a genome-scale metabolic model of Mycoplasma leachii (strain 99/014/6): 1 reaction and 1 gene.
The model assigns no subsystems; reactions are grouped by the KEGG pathway of their KEGG reaction, so a group may be only a fragment of its pathway. Arrows are two-way because the pipeline did not curate directions.

1. ATP:D-glucose 6-phosphotransferase, EC 2.7.1.1, 2.7.1.2
   H(+) + beta-D-glucose 6-phosphate(2-) + ADP <=> ATP + D-glucopyranose  (intracellular)
   Genes: MLEA_001020

Subsystem: Butirosin and neomycin biosynthesis